One subsystem of AGORA2 Rhodococcus equi ATCC 33707, a genome-scale metabolic model of Rhodococcus equi ATCC 33707, version 2.01: 32 reactions and 32 genes.

1. Cobinamide adenyltransferase, EC 2.5.1.17
   ATP + Cobinamide + H+ <-> Adenosyl cobinamide + triphosphate(5-)  (cytosol)
   Genes: ((g.26854.CDS.1350)) or ((g.26854.CDS.164))

2. Adenosyl cobinamide kinase, EC 2.7.1.156
   Adenosyl cobinamide + ATP -> Adenosyl cobinamide phosphate + ADP + H+  (cytosol)
   Genes: g.26854.CDS.1204 or g.26854.CDS.4752

3. Adenosyl cobinamide phosphate guanyltransferase, EC 2.7.1.156
   Adenosyl cobinamide phosphate + GTP + H+ -> Adenosine-GDP-cobinamide + Diphosphate  (cytosol)
   Genes: 525370.3.1362_35.peg or 525370.3.4316_35.peg

4. Adenosylcobalamin 5-phosphate synthase, EC 3.1.3.73
   Adenosine-GDP-cobinamide + N1-(alpha-D-ribosyl)-5,6-dimethylbenzimidazole -> Adenosylcobalamin + GMP + H+  (cytosol)
   Genes: 525370.3.4314_37.peg

5. Adenosyl cobinamide kinase (GTP), EC 2.7.1.156
   Adenosyl cobinamide + GTP -> Adenosyl cobinamide phosphate + GDP + H+  (cytosol)
   Genes: g.26854.CDS.1204 or g.26854.CDS.4752

6. precorrin-3B C17-methyltransferase, EC 2.1.1.131
   S-Adenosyl-L-methionine + cobalt-precorrin 3 -> S-Adenosyl-L-homocysteine + cobalt-precorrin 4  (cytosol)
   Genes: 525370.3.4199_9.peg or 525370.3.864_9.peg

7. S adenosyl L methionine precorrin 1 C methyltransferase
   S-Adenosyl-L-methionine + Precorrin 1 <-> S-Adenosyl-L-homocysteine + dihydrosirohydrochlorin  (cytosol)
   Genes: g.26854.CDS.1485 or g.26854.CDS.521

8. S adenosyl L methionine uroporphyrinogen III C methyltransferase
   S-Adenosyl-L-methionine + Uroporphyrinogen III <-> S-Adenosyl-L-homocysteine + H+ + Precorrin 1  (cytosol)
   Genes: g.26854.CDS.521 or g.26854.CDS.1485

9. precorrin-2 C20-methyltransferase, EC 2.1.1.130
   S-Adenosyl-L-methionine + dihydrosirohydrochlorin -> S-Adenosyl-L-homocysteine + H+ + Precorrin 3 A  (cytosol)
   Genes: 525370.3.4199_9.peg

10. Cobalamin biosynthesis protein CobG, EC 1.14.13.83
   H+ + 0.5 O2 + Precorrin 3 A -> Precorrin 3B  (cytosol)
   Genes: 525370.3.4197_40.peg

11. precorrin-3B C17-methyltransferase, EC 2.1.1.131
   S-Adenosyl-L-methionine + Precorrin 3B -> S-Adenosyl-L-homocysteine + 3 H+ + Precorrin 4  (cytosol)
   Genes: 525370.3.4199_9.peg or 525370.3.864_9.peg

12. precorrin-4 C11-methyltransferase, EC 2.1.1.133
   S-Adenosyl-L-methionine + Precorrin 4 -> S-Adenosyl-L-homocysteine + H+ + Precorrin 5  (cytosol)
   Genes: 525370.3.4210.peg

13. Precorrin 5 <=> Precorrin 6X, EC 2.1.1.152
   S-Adenosyl-L-methionine + H2O + Precorrin 5 -> Acetate + S-Adenosyl-L-homocysteine + H+ + Precorrin 6A  (cytosol)
   Genes: 525370.3.3789.peg

14. precorrin-6A reductase, EC 1.3.1.54
   H+ + NADPH + Precorrin 6A -> NADP+ + Precorrin 6B  (cytosol)
   Genes: 525370.3.4209_15.peg

15. precorrin-6Y C5,15-methyltransferase (decarboxylating), EC 2.1.1.132
   2 S-Adenosyl-L-methionine + Precorrin 6B -> 2 S-Adenosyl-L-homocysteine + CO2 + 2 H+ + Precorrin 8  (cytosol)
   Genes: 525370.3.4211_21_17.peg

16. precorrin-8X methylmutase, EC 5.4.1.2
   H+ + Precorrin 8 -> Hydrogenobyrinate  (cytosol)
   Genes: 525370.3.4198_24.peg

17. Hydrogenobyrinate  <=> Hydrogenobyrinate a,c diamide, EC 6.3.5.9, 6.3.5.11
   2 ATP + 2 L-glutamine + H2O + Hydrogenobyrinate -> 2 ADP + 2 L-glutamate + H+ + Hydrogenobyrinate a,c diamide + Diphosphate  (cytosol)
   Genes: 525370.3.865_27.peg

18. cobaltochelatase, EC 6.6.1.2
   ATP + Co2+ + H2O + Hydrogenobyrinate a,c diamide -> ADP + Cob(II)yrinate a,c diamide + 3 H+ + phosphate  (cytosol)
   Genes: 525370.3.867_48_47.peg or 525370.3.867_48_47.peg

19. cob(II)yrinic acid a,c-diamide reductase, EC 1.16.8.1
   2 Cob(II)yrinate a,c diamide + NADH -> 2 Cob(I)yrinate a,c diamide + H+ + NAD+  (cytosol)
   Genes: 525370.3.peg.866 or 525370.3.peg.977

20. cob(I)yrinic acid a,c-diamide adenosyltransferase, EC 2.5.1.17
   ATP + Cob(I)yrinate a,c diamide + H+ -> Adenosyl cobyrinate diamide + triphosphate(5-)  (cytosol)
   Genes: 525370.3.866_31.peg or 525370.3.977_31.peg

21. adenosylcobyric acid synthase (glutamine-hydrolysing), EC 6.3.5.10
   Adenosyl cobyrinate diamide + 4 ATP + 4 L-glutamine + 4 H2O -> adenosyl-cobyric acid + 4 ADP + 4 L-glutamate + 4 H+ + 4 phosphate  (cytosol)
   Genes: 525370.3.879.peg

22. adenosylcobinamide-phosphate synthase, EC 6.3.1.10
   adenosyl-cobyric acid + D-1-Aminopropan-2-ol O-phosphate + ATP -> Adenosyl cobinamide phosphate + ADP + H+ + phosphate  (cytosol)
   Genes: 525370.3.4404_33.peg

23. sirohydrochlorin cobaltochelatase, EC 4.99.1.3
   Co2+ + dihydrosirohydrochlorin -> cobalt-precorrin 2 + 3 H+  (cytosol)
   Genes: 525370.3.peg.4516 or 525370.3.peg.863

24. sirohydrochlorin dehydrogenase (NAD), EC 1.3.1.76, 2.1.1.107
   dihydrosirohydrochlorin + NAD+ -> H+ + NADH + sirohydrochlorin  (cytosol)
   Genes: 525370.3.1543_2.peg or 525370.3.863_1_2.peg or 525370.3.863_1_2.peg

25. sirohydrochlorin cobaltochelatase, irreversible, EC 4.99.1.3
   Co2+ + sirohydrochlorin -> cobalt-precorrin 2 + H+  (cytosol)
   Genes: 525370.3.4516_4.peg

26. sirohydrochlorin ferrochelatase, EC 2.1.1.107, 1.3.1.76, 4.99.1.4
   Fe2+ + sirohydrochlorin -> 3 H+ + Siroheme  (cytosol)
   Genes: g.26854.CDS.521 or g.26854.CDS.3788

27. precorrin-6A reductase, EC 1.3.1.54
   cobalt-precorrin 6 + H+ + NADPH -> cobalt-dihydro-precorrin 6 + NADP+  (cytosol)
   Genes: 525370.3.4209_15.peg

28. precorrin-6Y C5,15-methyltransferase (decarboxylating), EC 2.1.1.132
   2 S-Adenosyl-L-methionine + cobalt-dihydro-precorrin 6 -> 2 S-Adenosyl-L-homocysteine + CO2 + cobalt-precorrin 8 + H+  (cytosol)
   Genes: 525370.3.4211_21_17.peg

29. precorrin-8X methylmutase, EC 5.4.1.2
   cobalt-precorrin 8 <-> Cobyrinate  (cytosol)
   Genes: 525370.3.4198_24.peg

30. Cob(II)yrinate a,c-diamide synthase (glutamine-hydrolysing), EC 6.3.1.-
   2 ATP + Cobyrinate + 2 L-glutamine + H2O -> 2 ADP + Cob(II)yrinate a,c diamide + 2 L-glutamate + H+ + Diphosphate  (cytosol)
   Genes: 525370.3.865_27.peg

31. alpha-ribazole 5-phosphate phosphatase, EC 3.1.3.-
   N1-(5-Phospho-alpha-D-ribosyl)-5,6-dimethylbenzimidazole + H2O -> phosphate + N1-(alpha-D-ribosyl)-5,6-dimethylbenzimidazole  (cytosol)

32. threonine-phosphate decarboxylase, EC 4.1.1.81
   H+ + L-Threonine O-3-phosphate -> D-1-Aminopropan-2-ol O-phosphate + CO2  (cytosol)
   Genes: 525370.3.4409.peg

Genes: 525370.3.1362_35.peg, 525370.3.4316_35.peg, 525370.3.4404_33.peg, 525370.3.879.peg, g.26854.CDS.1204, g.26854.CDS.4752, 525370.3.4314_37.peg, g.26854.CDS.1350, g.26854.CDS.164, 525370.3.867_48_47.peg, 525370.3.4199_9.peg, 525370.3.864_9.peg, 525370.3.4211_21_17.peg, 525370.3.4209_15.peg, 525370.3.4198_24.peg, 525370.3.866_31.peg, 525370.3.977_31.peg, 525370.3.peg.866, 525370.3.peg.977, 525370.3.865_27.peg, g.26854.CDS.1485, g.26854.CDS.521, 525370.3.4210.peg, 525370.3.4197_40.peg, 525370.3.3789.peg, 525370.3.peg.4516, 525370.3.peg.863, 525370.3.4516_4.peg, 525370.3.1543_2.peg, 525370.3.863_1_2.peg, g.26854.CDS.3788, 525370.3.4409.peg

Subsystem: Vitamin B12 metabolism